Pentose phosphate pathway in Massilibacterium senegalense mt8
Subsystem of EMBL GEMs Massilibacterium senegalense mt8, a genome-scale metabolic model of Massilibacterium senegalense mt8. It holds 5 reactions and 4 genes.
The model file names no subsystems; reactions are grouped by the subsystem or pathway that their identifiers have in BiGG, VMH, KEGG or MetaCyc, so a group may be only a fragment of its pathway.

1. Ribose-5-phosphate isomerase (RPI), EC 5.3.1.6
   Alpha-D-Ribose 5-phosphate ⇌ D-Ribulose 5-phosphate  (cytosol)
   Genes: WP_062200089.1

2. Ribulose 5-phosphate 3-epimerase (RPE), EC 5.1.3.1
   D-Ribulose 5-phosphate ⇌ D-Xylulose 5-phosphate  (cytosol)
   Genes: WP_062197810.1

3. Transketolase (TKT1), EC 2.2.1.1
   Alpha-D-Ribose 5-phosphate + D-Xylulose 5-phosphate ⇌ Glyceraldehyde 3-phosphate + Sedoheptulose 7-phosphate  (cytosol)
   Genes: WP_082418974.1

4. Transaldolase (TALA), EC 2.2.1.2
   Glyceraldehyde 3-phosphate + Sedoheptulose 7-phosphate ⇌ D-Erythrose 4-phosphate + D-Fructose 6-phosphate  (cytosol)
   Genes: WP_062200138.1

5. Transketolase (TKT2), EC 2.2.1.1
   D-Erythrose 4-phosphate + D-Xylulose 5-phosphate ⇌ D-Fructose 6-phosphate + Glyceraldehyde 3-phosphate  (cytosol)
   Genes: WP_082418974.1

Genes: WP_062197810.1, WP_062200089.1, WP_062200138.1, WP_082418974.1